A KEGG organism pathway
Organism: Corynebacterium pseudotuberculosis 258 (Prokaryotes > Bacteria > Actinomycetota > Corynebacterium)
Derived from the reference map by orthology, which does not show that the pathway is active here.

Reaction sequence 1 (genes listed for only part of it):
1. GTP => 2,5-Diamino-6-(5-phospho-D-ribosylamino)pyrimidin-4(3H)-one. GTP + 4 H2O <=> Formate + 2,5-Diamino-6-(5-phospho-D-ribosylamino)pyrimidin-4(3H)-one + 2 Orthophosphate (R00425, EC 3.5.4.25). Catalysed by 3,4-dihydroxy 2-butanone 4-phosphate synthase / GTP cyclohydrolase II: CP258_05780.
2. 2,5-Diamino-6-(5-phospho-D-ribosylamino)pyrimidin-4(3H)-one => 5-Amino-6-(5'-phosphoribosylamino)uracil. 2,5-Diamino-6-(5-phospho-D-ribosylamino)pyrimidin-4(3H)-one + H2O <=> 5-Amino-6-(5'-phosphoribosylamino)uracil + Ammonia (R03459, EC 3.5.4.26). Catalysed by diaminohydroxyphosphoribosylaminopyrimidine deaminase / 5-amino-6-(5-phosphoribosylamino)uracil reductase: ribD (CP258_05790).
3. 5-Amino-6-(5'-phosphoribosylamino)uracil => 5-Amino-6-(5'-phospho-D-ribitylamino)uracil. 5-Amino-6-(5'-phospho-D-ribitylamino)uracil + NADP+ <=> 5-Amino-6-(5'-phosphoribosylamino)uracil + NADPH + H+ (R03458, EC 1.1.1.193). Catalysed by diaminohydroxyphosphoribosylaminopyrimidine deaminase / 5-amino-6-(5-phosphoribosylamino)uracil reductase: ribD.
4. 5-Amino-6-(5'-phospho-D-ribitylamino)uracil => 5-Amino-6-(1-D-ribitylamino)uracil. Reaction R07280. No gene is listed for this step.
5. New starting compound: D-Ribulose 5-phosphate => L-3,4-Dihydroxybutan-2-one 4-phosphate. D-Ribulose 5-phosphate <=> L-3,4-Dihydroxybutan-2-one 4-phosphate + Formate (R07281, EC 4.1.99.12). Catalysed by 3,4-dihydroxy 2-butanone 4-phosphate synthase / GTP cyclohydrolase II: CP258_05780.
6. 5-Amino-6-(1-D-ribitylamino)uracil + L-3,4-Dihydroxybutan-2-one 4-phosphate => 6,7-Dimethyl-8-(D-ribityl)lumazine. 5-Amino-6-(1-D-ribitylamino)uracil + L-3,4-Dihydroxybutan-2-one 4-phosphate <=> 6,7-Dimethyl-8-(D-ribityl)lumazine + 2 H2O + Orthophosphate (R04457, EC 2.5.1.78). Catalysed by 6,7-dimethyl-8-ribityllumazine synthase: CP258_05775.
7. 6,7-Dimethyl-8-(D-ribityl)lumazine => Riboflavin. 2 6,7-Dimethyl-8-(D-ribityl)lumazine <=> Riboflavin + 5-Amino-6-(1-D-ribitylamino)uracil (R00066, EC 2.5.1.9). Catalysed by riboflavin synthase: CP258_05785.
8. Riboflavin => FMN. ATP + Riboflavin <=> ADP + FMN (R00549, EC 2.7.1.26). Catalysed by riboflavin kinase / FMN adenylyltransferase: CP258_06595.
9. FMN => FAD. ATP + FMN <=> Diphosphate + FAD (R00161, EC 2.7.7.2). Catalysed by riboflavin kinase / FMN adenylyltransferase: CP258_06595.

Further reactions:
* FMN => Reduced FMN. Reduced FMN + NADP+ <=> FMN + NADPH + H+ (R05706, EC 1.5.1.38). Catalysed by FMN reductase: CP258_05995, CP258_06430.

This pathway is Riboflavin metabolism - Corynebacterium pseudotuberculosis 258.
KEGG pathway coe00740
Class: Metabolism > Metabolism of cofactors and vitamins
